A KEGG organism pathway
Organism: Aeromonas hydrophila AL06-06 (Prokaryotes > Bacteria > other Gammaproteobacteria > Aeromonas)
Genes are placed on KEGG's reference pathway by orthology. The organism may not use every step.
Only part of this genome's gene assignments is listed here.

Reaction sequence 1 (genes listed for only part of it):
(1) D-Glucose 1-phosphate => UDP-glucose. UTP + D-Glucose 1-phosphate <=> Diphosphate + UDP-glucose (R00289, EC 2.7.7.9). Catalysed by UTP--glucose-1-phosphate uridylyltransferase: RY45_17990.
(2) UDP-glucose => Amylose. Reaction R00292.
(3) From the substrate of step 1: D-Glucose 1-phosphate => ADP-glucose. ATP + D-Glucose 1-phosphate <=> Diphosphate + ADP-glucose (R00948, EC 2.7.7.27). Catalysed by glucose-1-phosphate adenylyltransferase: glgC (RY45_12895), glgC (RY45_14405), glgC (RY45_19665).
(4) ADP-glucose => Amylose. ADP-glucose + Amylose <=> ADP + Amylose (R02421, EC 2.4.1.21). Catalysed by starch synthase: RY45_19670.
(5) Amylose <=> Starch (R02110, EC 2.4.1.18). Catalysed by 1,4-alpha-glucan branching enzyme: RY45_18565.

Reaction sequence 2:
(1) Starch => D-Glucose 1-phosphate. Starch + Orthophosphate <=> Amylose + D-Glucose 1-phosphate (R02111, EC 2.4.1.1). Catalysed by glycogen phosphorylase: RY45_10730; 4-alpha-glucanotransferase: RY45_18570; pullulanase: RY45_03585.
(2) D-Glucose 1-phosphate <=> D-Glucose 6-phosphate (R08639, EC 5.4.2.2). Catalysed by phosphoglucomutase: RY45_08355.

Further reactions:
- Starch => Maltodextrin. Starch + n H2O <=> (n+1) Maltodextrin (R11261, EC 3.2.1.68). Catalysed by isoamylase: RY45_10905, RY45_18560.
- D-Glucose => D-Glucose 6-phosphate. ATP + D-Glucose <=> ADP + D-Glucose 6-phosphate (R00299, EC 2.7.1.2). Catalysed by glucokinase: glk (RY45_07160).
- D-Glucose 6-phosphate <=> D-Fructose 6-phosphate (R00771, EC 5.3.1.9). Catalysed by glucose-6-phosphate isomerase: pgi (RY45_01065); glucose-6-phosphate isomerase, archaeal: RY45_11140.
- alpha,alpha'-Trehalose 6-phosphate => D-Glucose + D-Glucose 6-phosphate. H2O + alpha,alpha'-Trehalose 6-phosphate <=> D-Glucose + D-Glucose 6-phosphate (R00837, EC 3.2.1.122, 3.2.1.93). Catalysed by trehalose-6-phosphate hydrolase: RY45_19765; maltose-6'-phosphate glucosidase: RY45_00850.
- alpha,alpha-Trehalose => alpha,alpha'-Trehalose 6-phosphate. alpha,alpha-Trehalose + Protein N(pi)-phospho-L-histidine <=> alpha,alpha'-Trehalose 6-phosphate + Protein histidine (R02780, EC 2.7.1.201). Catalysed by sugar PTS system EIIA component: RY45_15690; trehalose PTS system EIIBC or EIIBCA component: RY45_19770.
- Cellobiose => D-Glucose. Cellobiose + H2O <=> 2 D-Glucose (R00306, EC 3.2.1.21). Catalysed by beta-glucosidase: RY45_14135.
- 6-Phospho-beta-D-glucosyl-(1,4)-D-glucose => D-Glucose 6-phosphate + D-Glucose. 6-Phospho-beta-D-glucosyl-(1,4)-D-glucose + H2O <=> D-Glucose + D-Glucose 6-phosphate (R00839, EC 3.2.1.86). Catalysed by 6-phospho-beta-glucosidase: RY45_12370.
- Cellodextrin => Cellobiose + D-Glucose. Cellodextrin + (n-2) H2O <=> (n-2) D-Glucose + Cellobiose (R02887, EC 3.2.1.21). Catalysed by beta-glucosidase: RY45_14135.
- Starch <=> Dextrin + Maltose (R02112, EC 3.2.1.1, 3.2.1.133). Catalysed by alpha-amylase: RY45_04685, RY45_06505, RY45_06950; cyclomaltodextrinase / maltogenic alpha-amylase / neopullulanase: RY45_02800.
- Maltose => D-Glucose. Maltose + H2O <=> 2 D-Glucose (R00028, EC 3.2.1.20). Catalysed by alpha-glucosidase: RY45_21625.
- Maltose => Maltose 6'-phosphate. Protein N(pi)-phospho-L-histidine + Maltose <=> Protein histidine + Maltose 6'-phosphate (R04111, EC 2.7.1.208). Catalysed by alpha-glucoside PTS system EIICB component: RY45_00855; sugar PTS system EIIA component: RY45_15690; maltose/glucose PTS system EIICB component: RY45_07535.
- Maltose 6'-phosphate => D-Glucose + D-Glucose 6-phosphate. H2O + Maltose 6'-phosphate <=> D-Glucose + D-Glucose 6-phosphate (R00838, EC 3.2.1.122). Catalysed by maltose-6'-phosphate glucosidase: RY45_00850.
- Maltose => D-Glucose + Amylose. Amylose + n D-Glucose <=> n Maltose (R05196, EC 2.4.1.25). Catalysed by 4-alpha-glucanotransferase: RY45_18570.
- Cyclomaltodextrin => Maltodextrin. Cyclomaltodextrin + H2O <=> Maltodextrin (R03122, EC 3.2.1.54). Catalysed by cyclomaltodextrinase / maltogenic alpha-amylase / neopullulanase: RY45_02800.
- Maltodextrin => Maltose. Maltodextrin + H2O <=> Maltose (R11262, EC 3.2.1.1, 3.2.1.133). Catalysed by alpha-amylase: RY45_04685, RY45_06505, RY45_06950; cyclomaltodextrinase / maltogenic alpha-amylase / neopullulanase: RY45_02800.
- Sucrose => D-Glucose + D-Fructose. Sucrose + H2O <=> D-Fructose + D-Glucose (R00801, EC 3.2.1.20). Catalysed by alpha-glucosidase: RY45_21625.
- D-Fructose => D-Fructose 6-phosphate. ATP + D-Fructose <=> ADP + D-Fructose 6-phosphate (R00760, EC 2.7.1.4). Catalysed by fructokinase: RY45_04395.
- beta-D-Glucoside => D-Glucose. beta-D-Glucoside + H2O <=> D-Glucose + ROH (R03527, EC 3.2.1.21). Catalysed by beta-glucosidase: RY45_14135.

The pathway described above: Starch and sucrose metabolism - Aeromonas hydrophila AL06-06
KEGG pathway ahh00500
Class: Metabolism > Carbohydrate metabolism

Modules complete in this genome:
- Glycogen degradation, glycogen => glucose-6P (M00855)
- Glycogen biosynthesis, glucose-1P => glycogen/starch (M00854)
